Path2Models BMID000000142125: Porphyrin and chlorophyll metabolism
Organism: Blattabacterium sp. (Panesthia angustipennis spadica) str. BPAA
3 reactions and 3 genes.
The model assigns no subsystems; reactions are grouped by the KEGG pathway of their KEGG reaction, so a group may be only a fragment of its pathway. Arrows are two-way because the pipeline did not curate directions.

reaction | equation | compartment | EC | gene rule | PMID
Fe(II):oxygen oxidoreductase | 4 H(+) + 4 Fe(2+) + dioxygen <=> 4 Fe(3+) + 2 H2O | intracellular | 1.16.3.1 | BPAA_424 | -
Hydroxymethylbilane hydro-lyase(cyclizing) | H2O + uroporphyrinogen III(8-) <=> preuroporphyrinogen(8-) | intracellular | 4.2.1.75 | BPAA_354 | -
L-glutamate:tRNA(Glu) ligase (AMP-forming) | ATP + L-glutamate + tRNA(Glu) <=> diphosphate(3-) + AMP + L-glutamyl-tRNA(Glu) | intracellular | 6.1.1.17, 6.1.1.24 | BPAA_308 | -

Genes: BPAA_424, BPAA_354, BPAA_308